SR_BR (itsamit/BovineGut): Pyruvate metabolism
Organism: an organism or community that the file does not name
11 reactions and 15 genes.
The model file names no subsystems; reactions are grouped by the subsystem or pathway that their identifiers have in BiGG, VMH, KEGG or MetaCyc, so a group may be only a fragment of its pathway.

reaction | equation | compartment | EC | gene rule | PMID
rxn00251_c0sr: phosphate oxaloacetate carboxy lyase adding phosphatephosphoenolpyruvate forming | Phosphate + Oxaloacetate + H+ <-> H2O + CO2 + Phosphoenolpyruvate | c0sr | 4.1.1.31 | fig|6666666.1104745.peg.189 | -
rxn00162_c0sr: oxaloacetate carboxy lyase pyruvate forming | Oxaloacetate + H+ -> CO2 + Pyruvate | c0sr | 1.1.1.38, 1.1.1.40, 4.1.1.112 | fig|6666666.1104745.peg.561 | -
rxn00145_c0sr: (S)-Lactate:ferricytochrome-c 2-oxidoreductase | 2 Cytochrome c3+ + L-Lactate <-> 2 Cytochrome c2+ + Pyruvate + 2 H+ | c0sr | 1.1.2.3 | fig|6666666.1104745.peg.2504 or fig|6666666.1104745.peg.2141 | -
rxn00157_c0sr: Acetyl-CoA:formate C-acetyltransferase | Acetyl-CoA + Formate <-> CoA + Pyruvate | c0sr | 2.3.1.54 | fig|6666666.1104745.peg.511 or fig|6666666.1104745.peg.510 | -
rxn00161_c0sr: (S)-Malate:NADP+ oxidoreductase(oxaloacetate-decarboxylating) | NADP + L-Malate -> NADPH + CO2 + Pyruvate | c0sr | 1.1.1.40 | fig|6666666.1104745.peg.1935 | -
rxn00542_c0sr: S lactate acetaldehyde lyase formate forming | L-Lactate <-> Formate + Acetaldehyde | c0sr | 4.1.2.36 | fig|6666666.1104745.peg.860 or fig|6666666.1104745.peg.2582 | -
rxn01274_c0sr: S Lactoylglutathione hydrolase | (R)-S-Lactoylglutathione + H2O -> D-Lactate + GSH + H+ | c0sr | 3.1.2.6 | fig|6666666.1104745.peg.2918 | -
rxn01834_c0sr: S Lactoylglutathione methylglyoxal lyase isomerizing | (R)-S-Lactoylglutathione <-> GSH + 2-Oxopropanal | c0sr | 4.4.1.5 | fig|6666666.1104745.peg.2471 | -
rxn00251_c0br: phosphate oxaloacetate carboxy lyase adding phosphatephosphoenolpyruvate forming | Phosphate + Oxaloacetate + H+ <-> H2O + CO2 + Phosphoenolpyruvate | c0br | 4.1.1.31 | fig|6666666.1104739.peg.1152 | -
rxn00145_c0br: (S)-Lactate:ferricytochrome-c 2-oxidoreductase | 2 Cytochrome c3+ + L-Lactate <-> 2 Cytochrome c2+ + Pyruvate + 2 H+ | c0br | 1.1.2.3 | fig|6666666.1104739.peg.590 | -
rxn00157_c0br: Acetyl-CoA:formate C-acetyltransferase | Acetyl-CoA + Formate <-> CoA + Pyruvate | c0br | 2.3.1.54 | fig|6666666.1104739.peg.449 or fig|6666666.1104739.peg.448 | -

Genes: fig|6666666.1104745.peg.189, fig|6666666.1104745.peg.561, fig|6666666.1104745.peg.2504, fig|6666666.1104745.peg.2141, fig|6666666.1104745.peg.1935, fig|6666666.1104745.peg.860, fig|6666666.1104745.peg.2582, fig|6666666.1104745.peg.2918, fig|6666666.1104745.peg.511, fig|6666666.1104745.peg.510, fig|6666666.1104745.peg.2471, fig|6666666.1104739.peg.1152, fig|6666666.1104739.peg.590, fig|6666666.1104739.peg.449, fig|6666666.1104739.peg.448